One subsystem of AGORA2 Streptococcus agalactiae GB00865, a genome-scale metabolic model of Streptococcus agalactiae GB00865, version 2.01: 13 reactions and 15 genes.

1. 5aizc decarboxylase, EC 4.1.1.21
   5-amino-1-(5-phospho-D-ribosyl)imidazole-4-carboxylate + H+ -> 5-amino-1-(5-phospho-D-ribosyl)imidazole + CO2  (cytosol)
   Genes: (SAG0341_RS113590 and SAG0341_RS113585) or SAG0341_RS113590 or SAG0341_RS113585

2. Adenosine Deaminase, EC 3.5.4.4
   Adenosine + H2O + H+ -> Inosine + Ammonium  (cytosol)
   Genes: WP_000189639.1 or SAG0341_RS118920

3. Purine-Nucleoside Phosphorylase (Inosine), EC 2.4.2.1, 2.4.2.15
   Inosine + phosphate <-> Hypoxanthine + alpha-D-Ribose 1-phosphate  (cytosol)
   Genes: (SAG0341_RS113090 or SAG0341_RS113080) or (WP_000173383.1 or WP_001866071.1 or deoD)

4. Purine-Nucleoside Phosphorylase (Deoxyinosine), EC 2.4.2.1, 2.4.2.4
   Deoxyinosine + phosphate <-> 2-Deoxy-D-ribose 1-phosphate + Hypoxanthine  (cytosol)
   Genes: (SAG0341_RS113090 or SAG0341_RS113080) or (WP_001866071.1 or WP_000173383.1 or deoD)

5. Purine-Nucleoside Phosphorylase (Deoxyadenosine), EC 2.4.2.1
   2-deoxyadenosine + phosphate <-> 2-Deoxy-D-ribose 1-phosphate + Adenine  (cytosol)
   Genes: (SAG0341_RS113090 or SAG0341_RS113080) or (deoD or WP_000173383.1 or WP_001866071.1)

6. Purine-Nucleoside Phosphorylase (Deoxyguanosine), EC 2.4.2.1, 2.4.2.4
   Deoxyguanosine + phosphate <-> 2-Deoxy-D-ribose 1-phosphate + Guanine  (cytosol)
   Genes: (SAG0341_RS113090 or SAG0341_RS113080) or (WP_001866071.1 or WP_000173383.1 or deoD)

7. Guanine Deaminase, EC 3.5.4.3
   Guanine + H2O + H+ -> Ammonium + Xanthine  (cytosol)
   Genes: WP_000189639.1 or SAG0341_RS118920

8. Xanthine hydrolysis
   H2O + Xanthine <-> 5-Ureido-4-imidazole carboxylate + H+  (cytosol)
   Genes: SAG0341_RS116385

9. xanthine phosphoribosyltransferase, EC 2.4.2.22, 2.4.2.8
   5-Phospho-alpha-D-ribose 1-diphosphate + Xanthine -> Diphosphate + Xanthosine 5-phosphate  (cytosol)
   Genes: (SAG0341_RS117040 or hpt) or (QOR44_RS05425 or SAG0341_RS113795)

10. Purine-Nucleoside Phosphorylase (Guanosine), EC 2.4.2.1, 2.4.2.15
   Guanosine + phosphate <-> Guanine + alpha-D-Ribose 1-phosphate  (cytosol)
   Genes: (SAG0341_RS113090 or SAG0341_RS113080) or (WP_001866071.1 or WP_000173383.1 or deoD)

11. Purine nucleoside:orthophosphate ribosyltransferase
   Nebularine + phosphate <-> Purine + alpha-D-Ribose 1-phosphate  (cytosol)
   Genes: WP_000173383.1 or WP_001866071.1 or deoD

12. N-Formiminoglycine hydroxylase
   N-Formimidoylglycine <-> 4-Imidazolone + H2O + H+  (cytosol)
   Genes: SAG0341_RS116385

13. 5-Nucleotidase (IMP), EC 3.1.3.5, 3.1.3.99
   H2O + IMP -> Inosine + phosphate  (cytosol)
   Genes: SAG0341_RS121710

Subsystem: Purine catabolism